Alternate Carbon Metabolism in Holdemanella biformis DSM 3989
Subsystem of MegaModel for ASV00196;seqs=148906;samples=129 from 1 members (ModelSEED/MicrobiomeNotebooks), a genome-scale metabolic model of Holdemanella biformis DSM 3989. It holds 31 reactions and 35 genes.
The model file names no subsystems; reactions are grouped by the subsystem or pathway that their identifiers have in BiGG, VMH, KEGG or MetaCyc, so a group may be only a fragment of its pathway.

1. arabinose-5-phosphate isomerase (A5PISO), EC 5.3.1.13
   D-ribulose 5-phosphate(2-) <-> D-Arabinose 5-phosphate  (cytosol)
   Genes: 518637.5.peg.1406

2. Arbutin 6-phosphate glucohydrolase (AB6PGH), EC 3.2.1.86
   Arbutin 6-phosphate + H2O -> Hydroquinone + D-Glucose 6-phosphate  (cytosol)
   Genes: 518637.5.peg.1054

3. Phosphoglucomutase (PGMT), EC 5.4.2.2, 5.4.2.5, 5.4.2.8
   D-Glucose 1-phosphate <-> D-Glucose 6-phosphate  (cytosol)

4. alcohol dehydrogenase (glycerol) (ALCD19), EC 1.1.1.1
   D-Glyceraldehyde + H+ + NADH <-> Glycerol + NAD+  (cytosol)
   Genes: 518637.5.peg.2243

5. Glycerol dehydrogenase (GLYCDx), EC 1.1.1.6
   Glycerol + NAD+ -> glycerone + H+ + NADH  (cytosol)
   Genes: 518637.5.peg.1636

6. Glycerol Kinase (GLYK), EC 2.7.1.30
   ATP + Glycerol -> ADP + Glycerol 3-phosphate + H+  (cytosol)
   Genes: 518637.5.peg.298

7. glycerol-3-phosphate dehydrogenase (NADP) (G3PD2), EC 1.1.1.94
   Glycerol 3-phosphate + NADP+ -> Dihydroxyacetone phosphate + H+ + NADPH  (cytosol)
   Genes: 518637.5.peg.1001

8. alcohol dehydrogenase (butanol) (ALCD4), EC 1.1.1.-
   butanol + NAD+ <-> Butanal + H+ + NADH  (cytosol)
   Genes: 518637.5.peg.473

9. Aldehyde Dehydrogenase (Acetaldehyde, NAD) (ALDD2x), EC 1.2.1.3, 1.2.1.5
   Acetaldehyde + H2O + NAD+ -> Acetate + 2 H+ + NADH  (cytosol)
   Genes: 518637.5.peg.2244

10. Amylomaltase (maltotriose) (AMALT1), EC 2.4.1.25
   Maltose + maltotriose -> D-glucose + Maltotetraose  (cytosol)
   Genes: 518637.5.peg.1471

11. Amylomaltase (maltotetraose) (AMALT2), EC 2.4.1.25
   Maltose + Maltotetraose -> maltopentaose + D-glucose  (cytosol)
   Genes: 518637.5.peg.1471

12. Amylomaltase (maltopentaose) (AMALT3), EC 2.4.1.25
   Maltose + maltopentaose -> Maltohexaose + D-glucose  (cytosol)
   Genes: 518637.5.peg.1471

13. Amylomaltase (maltohexaose) (AMALT4), EC 2.4.1.25
   Maltose + Maltohexaose -> maltoheptaose + D-glucose  (cytosol)
   Genes: 518637.5.peg.1471

14. N-acetylmannosamine 6-phosphate epimerase (AMANAPEr), EC 5.1.3.9
   N-acetyl-D-mannosamine 6-phosphate(2-) <-> N-acetyl-D-glucosamine 6-phosphate(2-)  (cytosol)
   Genes: 518637.5.peg.1891 or 518637.5.peg.2228

15. N-Acetylglucosamine-6-Phosphate Deacetylase (AGDC), EC 3.5.1.25
   N-acetyl-D-glucosamine 6-phosphate(2-) + H2O -> D-Glucosamine 6-phosphate + Acetate  (cytosol)
   Genes: 518637.5.peg.272

16. Glucosamine-6-Phosphate Deaminase (G6PDA), EC 3.5.99.6
   D-Glucosamine 6-phosphate + H2O -> D-Fructose 6-phosphate + Ammonium  (cytosol)
   Genes: 518637.5.peg.30

17. Mannose-6-Phosphate Isomerase (MAN6PI), EC 5.3.1.8
   D-Mannose 6-phosphate <-> D-Fructose 6-phosphate  (cytosol)
   Genes: 518637.5.peg.1495 or 518637.5.peg.1815 or 518637.5.peg.936

18. 6-phospho-beta-glucosidase (BGLA1), EC 3.2.1.86
   6-Phospho-beta-D-glucosyl-(1,4)-D-glucose + H2O -> D-Glucose 6-phosphate + D-glucose  (cytosol)
   Genes: 518637.5.peg.1054

19. fructose-1-phosphate kinase (FRUK), EC 2.7.1.56
   ATP + D-Fructose 1-phosphate -> ADP + D-Fructose 1,6-bisphosphate + H+  (cytosol)
   Genes: 518637.5.peg.2261

20. 3-hydroxyadipyl-CoA dehydrogenase (NADH) (HADPCOADH3), EC 1.1.1.35
   (3S)-3-Hydroxyadipyl-CoA + NAD+ -> 3-Oxoadipyl-CoA + H+ + NADH  (cytosol)
   Genes: 518637.5.peg.1241

21. Hexokinase (D-Fructose:ATP) (HEX7), EC 2.7.1.1, 2.7.1.4
   ATP + D-Fructose -> ADP + D-Fructose 6-phosphate + H+  (cytosol)

22. b-galactosidase (LACZ), EC 3.2.1.23
   Lactose + H2O -> D-Galactose + D-glucose  (cytosol)
   Genes: 518637.5.peg.128 and 518637.5.peg.129

23. lacaldehyde reductase (S-propane-1,2-diol forming) (LCARS), EC 1.1.1.77
   (S)-lactaldehyde + H+ + NADH <-> (S)-propane-1,2-diol + NAD+  (cytosol)
   Genes: 518637.5.peg.1895

24. 2-Oxobutanoate formate lyase (OBTFL), EC 2.3.1.54
   2-Oxobutanoate + CoA -> Formate + Propanoyl-CoA  (cytosol)
   Genes: 518637.5.peg.1666 or 518637.5.peg.1676 or 518637.5.peg.1792 or 518637.5.peg.1894 or 518637.5.peg.483

25. Phosphate acetyltransferase (PTA2), EC 2.3.1.8
   phosphate + Propanoyl-CoA -> CoA + Propanoyl phosphate  (cytosol)
   Genes: 518637.5.peg.839

26. Propionate kinase (PPAKr), EC 2.7.2.1
   Propanoyl phosphate + ADP <-> Propionate + ATP  (cytosol)
   Genes: 518637.5.peg.1923

27. Phosphofructokinase (PFK_2), EC 2.7.1.11
   D-Tagatose 6-phosphate + ATP -> D-Tagatose 1,6-biphosphate + ADP + H+  (cytosol)
   Genes: 518637.5.peg.2261 or 518637.5.peg.851

28. Phosphomannomutase (PMANM), EC 5.4.2.8
   D-Mannose 1-phosphate <-> D-Mannose 6-phosphate  (cytosol)
   Genes: 518637.5.peg.2038

29. Phosphopentomutase (PPM), EC 5.4.2.-, 5.4.2.2, 5.4.2.7
   alpha-D-Ribose 1-phosphate <-> alpha-D-Ribose 5-phosphate  (cytosol)
   Genes: 518637.5.peg.1767 or 518637.5.peg.303

30. UDPglucose 4-Epimerase (UDPG4E), EC 5.1.3.2
   UDPglucose <-> UDP-D-galactose(2-)  (cytosol)
   Genes: 518637.5.peg.137 or 518637.5.peg.1821 or 518637.5.peg.965

31. UDPglucose-Hexose-1-Phosphate Uridylyltransferase (UGLT), EC 2.7.7.12
   D-galactopyranose 1-phosphate + UDPglucose <-> D-Glucose 1-phosphate + UDP-D-galactose(2-)  (cytosol)

Genes: 518637.5.peg.1406, 518637.5.peg.1054, 518637.5.peg.272, 518637.5.peg.2243, 518637.5.peg.473, 518637.5.peg.2244, 518637.5.peg.1471, 518637.5.peg.1891, 518637.5.peg.2228, 518637.5.peg.2261, 518637.5.peg.1001, 518637.5.peg.30, 518637.5.peg.1636, 518637.5.peg.298, 518637.5.peg.1241, 518637.5.peg.128, 518637.5.peg.129, 518637.5.peg.1895, 518637.5.peg.1495, 518637.5.peg.1815, 518637.5.peg.936, 518637.5.peg.1666, 518637.5.peg.1676, 518637.5.peg.1792, 518637.5.peg.1894, 518637.5.peg.483, 518637.5.peg.851, 518637.5.peg.2038, 518637.5.peg.1923, 518637.5.peg.1767, 518637.5.peg.303, 518637.5.peg.839, 518637.5.peg.137, 518637.5.peg.1821, 518637.5.peg.965